Methane metabolism in Yersinia pestis biovar Microtus str. 91001
Subsystem of Path2Models BMID000000140341, a genome-scale metabolic model of Yersinia pestis biovar Microtus str. 91001. It holds 28 reactions and 41 genes.
The model assigns no subsystems; reactions are grouped by the KEGG pathway of their KEGG reaction, so a group may be only a fragment of its pathway. Arrows are two-way because the pipeline did not curate directions.

1. D-fructose-1,6-bisphosphate D-glyceraldehyde-3-phosphate-lyase (glycerone-phosphate-forming), EC 4.1.2.13
   D-fructofuranose 1,6-bisphosphate(4-) <-> D-glyceraldehyde 3-phosphate + glycerone phosphate  (intracellular)
   Genes: YP_3323 or YP_3520

2. ATP:glycerone phosphotransferase, EC 2.7.1.29
   H(+) + ADP + glycerone phosphate <-> ATP + glycerone  (intracellular)
   Genes: YP_0337 or YP_0338

3. ATP:D-fructose-6-phosphate 1-phosphotransferase, EC 2.7.1.11
   H(+) + D-fructofuranose 1,6-bisphosphate(4-) + ADP <-> ATP + beta-D-fructofuranose 6-phosphate(2-)  (intracellular)
   Genes: YP_0080 or YP_0093 or YP_0563

4. D-Fructose-1,6-bisphosphate 1-phosphohydrolase, EC 3.1.3.11
   H2O + D-fructofuranose 1,6-bisphosphate(4-) <-> beta-D-fructofuranose 6-phosphate(2-) + phosphate  (intracellular)
   Genes: YP_0093 or YP_0563 or YP_0080

5. 3-Phosphoserine:2-oxoglutarate aminotransferase, EC 2.6.1.52
   2-oxoglutarate + O-phospho-L-serine <-> 3-phospho-hydroxypyruvate + L-glutamate  (intracellular)
   Genes: YP_1204

6. 3-Phospho-D-glycerate:NAD+ 2-oxidoreductase, EC 1.1.1.95
   H(+) + NADH(2-) + 3-phospho-hydroxypyruvate <-> 3-phospho-D-glycerate + NAD(+)  (intracellular)
   Genes: YP_1303 or YP_3611

7. 2-Phospho-D-glycerate 2,3-phosphomutase, EC 5.4.2.1, 5.4.2.4
   3-phospho-D-glycerate <-> 2-phospho-D-glycerate  (intracellular)
   Genes: YP_0064 or YP_1025 or YP_3728

8. 2-phospho-D-glycerate hydro-lyase (phosphoenolpyruvate-forming), EC 4.2.1.11
   H2O + phosphoenolpyruvate <-> 2-phospho-D-glycerate  (intracellular)
   Genes: YP_0310

9. (S)-malate:NAD+ oxidoreductase, EC 1.1.1.299, 1.1.1.37, 1.1.1.38
   H(+) + NADH(2-) + oxaloacetate <-> NAD(+) + (S)-malate  (intracellular)
   Genes: YP_0567

10. D-Glycerate:NAD+ 2-oxidoreductase, EC 1.1.1.26, 1.1.1.29, 1.1.1.79, 1.1.1.81
   H(+) + NADH(2-) + 3-hydroxypyruvate <-> D-glycerate + NAD(+)  (intracellular)
   Genes: YP_2347

11. Formate:NAD+ oxidoreductase, EC 1.2.1.2
   formate + NAD(+) <-> NADH(2-) + CO(2)  (intracellular)
   Genes: YP_0498 or YP_3968 or YP_3969

12. phosphate:oxaloacetate carboxy-lyase (adding phosphate;phosphoenolpyruvate-forming), EC 4.1.1.31
   H(+) + oxaloacetate + phosphate <-> CO(2) + H2O + phosphoenolpyruvate  (intracellular)
   Genes: YP_3121 or YP_0139

13. pyruvate:ferredoxin 2-oxidoreductase (CoA-acetylating), EC 1.2.7.-, 1.2.7.1
   H(+) + CO(2) + reduced ferredoxin + acetyl-CoA(4-) <-> CoA + oxidized ferredoxin + pyruvate  (intracellular)
   Genes: YP_0265 or YP_0266 or YP_0268 or YP_1210 or YP_3131 or YP_2120

14. ATP:pyruvate,water phosphotransferase, EC 2.7.9.2
   H2O + pyruvate + ATP <-> 2 H(+) + AMP + phosphoenolpyruvate + phosphate  (intracellular)
   Genes: YP_2196 or YP_1907 or YP_2180

15. formate:NADP+ oxidoreductase, EC 1.2.1.2, 1.2.1.43
   formate + NADP(+) <-> CO(2) + NADPH  (intracellular)
   Genes: YP_0498 or YP_3968 or YP_3969

16. S-(hydroxymethyl)glutathione dehydrogenase, EC 1.-.-.-, 1.1.1.284
   H(+) + NADH(2-) + S-formylglutathionate(1-) <-> S-(hydroxymethyl)glutathione(1-) + NAD(+)  (intracellular)
   Genes: YP_1392

17. methanol:NAD+ oxidoreductase, EC 1.1.1.244
   H(+) + NADH(2-) + formaldehyde <-> methanol + NAD(+)  (intracellular)
   Genes: YP_0367 or YP_0931

18. Methanol:oxygen oxidereductase, EC 1.1.3.13
   hydrogen peroxide + formaldehyde <-> methanol + dioxygen  (intracellular)
   Genes: YP_0367 or YP_0931

19. methanol:ferricytochrome-c oxidoreductase, EC 1.1.2.7
   2 H(+) + 2 ferrocytochrome c + formaldehyde <-> methanol + 2 ferricytochrome c  (intracellular)
   Genes: YP_0367 or YP_0931

20. O-phospho-L-serine phosphohydrolase, EC 3.1.3.2, 3.1.3.26, 3.1.3.3, 3.1.3.8
   H2O + O-phospho-L-serine <-> L-serine + phosphate  (intracellular)
   Genes: YP_3740

21. 5,10-Methylenetetrahydrofolate:glycine hydroxymethyltransferase, EC 2.1.2.1
   (6R)-5,10-methylenetetrahydrofolate + H2O + glycine <-> L-serine + (6S)-5,6,7,8-tetrahydrofolate  (intracellular)
   Genes: YP_2548 or YP_3604

22. 5,10-methylenetetrahydromethanopterin:glycine hydroxymethyltransferase, EC 2.1.2.-, 2.1.2.1
   H2O + glycine + 5,10-methylenetetrahydromethanopterin(3-) <-> L-serine + 5,6,7,8-tetrahydromethanopterin(3-)  (intracellular)
   Genes: YP_2548

23. R08058, EC 4.3.-.-
   H2O + 5,10-methylenetetrahydromethanopterin(3-) <-> formaldehyde + 5,6,7,8-tetrahydromethanopterin(3-)  (intracellular)
   Genes: YP_2279

24. L-Serine:glyoxylate aminotransferase, EC 2.6.1.45
   L-serine + glyoxylate <-> glycine + 3-hydroxypyruvate  (intracellular)
   Genes: YP_2548

25. acetyl-CoA:phosphate acetyltransferase, EC 2.3.1.8
   CoA + acetyl phosphate(2-) <-> acetyl-CoA(4-) + phosphate  (intracellular)
   Genes: YP_2378

26. Acetate:CoA ligase (AMP-forming), EC 6.2.1.1
   diphosphate(3-) + AMP + acetyl-CoA(4-) <-> CoA + acetate + ATP  (intracellular)
   Genes: YP_0406

27. ATP:acetate phosphotransferase, EC 2.7.2.1, 2.7.2.15
   acetyl phosphate(2-) + ADP <-> acetate + ATP  (intracellular)
   Genes: YP_2377

28. S-Formylglutathione hydrolase, EC 3.1.2.12
   H2O + S-formylglutathionate(1-) <-> H(+) + formate + glutathione  (intracellular)
   Genes: YP_1391